53346.53 (emmamglass/PATHGENN): genome-scale metabolic model of Enterococcus mundtii
File 53346.53.sbml in the GitHub repository emmamglass/PATHGENN.

The model has 1082 reactions, 1142 metabolites and 882 genes. Metabolites by compartment: cytosol 1092, extracellular 50.
The model file names no subsystems; reactions are grouped by the subsystem or pathway that their identifiers have in BiGG, VMH, KEGG or MetaCyc, so a group may be only a fragment of its pathway.

Subsystems (reactions, genes):
- Reactions with no subsystem: 110, 122
- Purine metabolism: 83, 90
- Pyrimidine metabolism: 67, 56
- Exchange and demand reactions: 51, 0
- Transport: 43, 0
- Fatty acid biosynthesis: 41, 13
- Glycolysis / Gluconeogenesis: 30, 59
- Galactose metabolism: 25, 38
- Ubiquinone and other terpenoid-quinone biosynthesis: 24, 21
- Arginine and proline metabolism: 22, 25
- Pentose phosphate pathway: 22, 35
- Metabolism of xenobiotics by cytochrome P450: 21, 7
- Pentose and glucuronate interconversions: 20, 21
- Cysteine and methionine metabolism: 19, 27
- Fructose and mannose metabolism: 17, 57
- Starch and sucrose metabolism: 16, 28
- Alanine, aspartate and glutamate metabolism: 16, 22
- Phenylalanine metabolism: 16, 15
- Phenylalanine, tyrosine and tryptophan biosynthesis: 15, 22
- Glycerophospholipid metabolism: 15, 17
- Amino sugar and nucleotide sugar metabolism: 15, 17
- Fatty acid elongation: 14, 3
- Pyruvate metabolism: 13, 23
- Nicotinate and nicotinamide metabolism: 13, 18
- Terpenoid backbone biosynthesis: 12, 11
- Valine, leucine and isoleucine degradation: 12, 5
- Glycine, serine and threonine metabolism: 12, 17
- One carbon pool by folate: 12, 13
- Lysine biosynthesis: 11, 19
- Porphyrin and chlorophyll metabolism: 11, 16
- Riboflavin metabolism: 11, 19
- Pantothenate and CoA biosynthesis: 10, 8
- Propanoate metabolism: 9, 13
- Drug metabolism - other enzymes: 8, 14
- Thiamine metabolism: 8, 8
- Methane metabolism: 8, 13
- Streptomycin biosynthesis: 7, 15
- Peptidoglycan biosynthesis: 7, 11
- Chloroalkane and chloroalkene degradation: 7, 9
- Glycerolipid metabolism: 7, 14
- Glyoxylate and dicarboxylate metabolism: 7, 8
- Chlorocyclohexane and chlorobenzene degradation: 7, 4
- Selenocompound metabolism: 6, 20
- Vitamin B6 metabolism: 6, 5
- Benzoate degradation: 6, 5
- Folate biosynthesis: 6, 4
- Nitrogen metabolism: 5, 13
- Glutathione metabolism: 5, 5
- Aminobenzoate degradation: 5, 7
- Monoterpenoid biosynthesis: 4, 1
- Drug metabolism - cytochrome P450: 4, 5
- Sulfur metabolism: 4, 4
- Tryptophan metabolism: 4, 4
- beta-Alanine metabolism: 4, 5
- Sphingolipid metabolism: 4, 9
- Inositol phosphate metabolism: 4, 5
- Taurine and hypotaurine metabolism: 4, 6
- Biotin metabolism: 4, 4
- Primary bile acid biosynthesis: 4, 1
- Limonene and pinene degradation: 3, 5
- D-Alanine metabolism: 3, 6
- Citrate cycle (TCA cycle): 3, 7
- Ascorbate and aldarate metabolism: 3, 19
- Lipopolysaccharide biosynthesis: 3, 2
- Fatty Acid Degradation: 3, 8
- Tyrosine metabolism: 3, 7
- Valine, leucine and isoleucine biosynthesis: 3, 2
- Carbon fixation in photosynthetic organisms: 3, 8
- Butanoate metabolism: 3, 5
- Nitrotoluene degradation: 3, 1
- D-Glutamine and D-glutamate metabolism: 3, 4
- Phosphonate and phosphinate metabolism: 3, 3
- Xylene degradation: 3, 2
- Lysine degradation: 3, 2
- Carbon fixation pathways in prokaryotes: 2, 3
- Naphthalene degradation: 2, 6
- Aminoacyl-tRNA biosynthesis: 2, 5
- Caprolactam degradation: 2, 4
- Lipoic acid metabolism: 2, 2
- Styrene degradation: 2, 3
- Cyanoamino acid metabolism: 2, 2
- Phenylpropanoid biosynthesis: 2, 3
- Arachidonic acid metabolism: 2, 1
- D-Arginine and D-ornithine metabolism: 2, 1
- capsaicin biosynthesis: 2, 0
- beta-alanine biosynthesis II: 1, 2
- superpathway of (Kdo)2-lipid A biosynthesis: 1, 1
- S-methyl-5'-thioadenosine degradation III: 1, 1
- glycerol degradation V: 1, 4
- Retinol metabolism: 1, 5
- Biosynthesis of ansamycins: 1, 5
- Histidine metabolism: 1, 1
- lactose degradation II: 1, 5
- cyanate degradation: 1, 4
- enterobacterial common antigen biosynthesis: 1, 2
- N-Glycan biosynthesis: 1, 2
- molybdenum cofactor biosynthesis: 1, 2
- Ether lipid metabolism: 1, 1
- citrate lyase activation: 1, 3
- trehalose degradation I (low osmolarity): 1, 3
- Biosynthesis of unsaturated fatty acids: 1, 3
- Steroid hormone biosynthesis: 1, 1
- Carotenoid biosynthesis: 1, 1
- Steroid biosynthesis: 1, 1
- Synthesis and degradation of ketone bodies: 1, 1
- Penicillin and cephalosporin biosynthesis: 1, 1
- ribose phosphorylation: 1, 1
- pyruvate fermentation to acetate and lactate I: 1, 4
- mannosylfructose biosynthesis: 1, 1
- superpathway of cytosolic glycolysis (plants), pyruvate dehydrogenase and TCA cycle: 1, 1
- unsaturated, even numbered fatty acid beta-oxidation: 1, 1
- Butirosin and neomycin biosynthesis: 1, 1
- C5-Branched dibasic acid metabolism: 1, 1
- superpathway of seleno-compound metabolism: 1, 2
- Glycosphingolipid biosynthesis - ganglio series: 1, 1
- rubber biosynthesis: 1, 0
- Bisphenol degradation: 1, 0
- nitrate reduction V (assimilatory): 1, 0
- nitrite-dependent anaerobic methane oxidation: 1, 0
- L-methionine biosynthesis IV (archaea): 1, 0
- iron reduction and absorption: 1, 0
- nitrate reduction I (denitrification): 1, 0
- superpathway of branched chain amino acid biosynthesis: 1, 0
- L-lysine biosynthesis I: 1, 0
- 4-aminophenol degradation: 1, 0
- poly(ribitol phosphate) wall teichoic acid biosynthesis I (B. subtilis): 1, 0
- hydrogen production I: 1, 0

Biomass reaction Biomass Reaction: 0.4 Protein biosynthesis + 0.15 RNA transcription + 0.05 DNA replication + 0.05 Lipid + 0.2 Cell Wall polymer + 0.2 Cofactor Pool + 20 H2O + 20 ATP => Biomass + 20 ADP + 20 Phosphate